A KEGG organism pathway
Organism: Marinivivus vitaminiproducens (Prokaryotes > Bacteria > Alphaproteobacteria > Marinivivus)
The steps and any description are KEGG's general ones. This genome's genes are matched to them by orthology.
Only part of this genome's gene assignments is listed here.

[Reactions]
* GTP => 2,5-Diamino-6-(5-phospho-D-ribosylamino)pyrimidin-4(3H)-one. GTP + 4 H2O <=> Formate + 2,5-Diamino-6-(5-phospho-D-ribosylamino)pyrimidin-4(3H)-one + 2 Orthophosphate (R00425, EC 3.5.4.25). Catalysed by 3,4-dihydroxy 2-butanone 4-phosphate synthase / GTP cyclohydrolase II: ribB (P4R82_15160).
* D-Ribulose 5-phosphate => L-3,4-Dihydroxybutan-2-one 4-phosphate. D-Ribulose 5-phosphate <=> L-3,4-Dihydroxybutan-2-one 4-phosphate + Formate (R07281, EC 4.1.99.12). Catalysed by 3,4-dihydroxy 2-butanone 4-phosphate synthase / GTP cyclohydrolase II: ribB.
* Chorismate => 4-Amino-4-deoxychorismate. Chorismate + L-Glutamine <=> 4-Amino-4-deoxychorismate + L-Glutamate (R01716, EC 2.6.1.85). Catalysed by para-aminobenzoate synthetase component I: pabB (P4R82_06755).
* Phylloquinone => Phylloquinol. Phylloquinone + NADH + H+ <=> Phylloquinol + NAD+ (R03816, EC 1.6.5.2). Catalysed by NAD(P)H dehydrogenase (quinone): wrbA (P4R82_00015).
* Menaquinone => Menaquinol. Menaquinone + H+ + NADH <=> Menaquinol + NAD+ (R02964, EC 1.6.5.2). Catalysed by NAD(P)H dehydrogenase (quinone): wrbA.

The pathway described above: Biosynthesis of cofactors - Marinivivus vitaminiproducens
KEGG pathway mvp01240
Class: Pathway map
